Transport, ABC system in an organism or community that the file does not name
Subsystem of GCF_902166045.1 (pascalaldo/bigg_models_data), a genome-scale metabolic model of an organism or community that the file does not name. It holds 7 reactions and 2 genes.
The model file names no subsystems; reactions are grouped by the subsystem or pathway that their identifiers have in BiGG, VMH, KEGG or MetaCyc, so a group may be only a fragment of its pathway.

1. L Alaninylglutamate  LalaLglu  transport via ABC system  periplasm (ALAGLUabcpp)
   L-alanine-L-glutamate [periplasm] + ATP [cytosol] + H2O [cytosol] => L-alanine-L-glutamate [cytosol] + ADP [cytosol] + H+ [cytosol] + Phosphate [cytosol]
   Genes: CLOINNGCF_902166045_12645 or (CLOINNGCF_902166045_12640 and CLOINNGCF_902166045_12645)

2. Beta alanyl L alanine transport via ABC system  periplasm (BALAALAabcpp)
   ATP [cytosol] + Beta alanylL alanine [periplasm] + H2O [cytosol] => ADP [cytosol] + Beta alanylL alanine [cytosol] + H+ [cytosol] + Phosphate [cytosol]
   Genes: CLOINNGCF_902166045_12645 or (CLOINNGCF_902166045_12640 and CLOINNGCF_902166045_12645)

3. Beta alanyl beta alanine transport via ABC system  periplasm (BALABALAabcpp)
   ATP [cytosol] + Beta alanyl beta alanine [periplasm] + H2O [cytosol] => ADP [cytosol] + Beta alanyl beta alanine [cytosol] + H+ [cytosol] + Phosphate [cytosol]
   Genes: CLOINNGCF_902166045_12645 or (CLOINNGCF_902166045_12640 and CLOINNGCF_902166045_12645)

4. Beta alanyl L glycine transport via ABC system  periplasm (BALAGLYabcpp)
   ATP [cytosol] + Beta alanylL glycine [periplasm] + H2O [cytosol] => ADP [cytosol] + Beta alanylL glycine [cytosol] + H+ [cytosol] + Phosphate [cytosol]
   Genes: CLOINNGCF_902166045_12645 or (CLOINNGCF_902166045_12640 and CLOINNGCF_902166045_12645)

5. Beta alanyl L leucine transport via ABC system  periplasm (BALALEUabcpp)
   ATP [cytosol] + Beta alanylL leucine [periplasm] + H2O [cytosol] => ADP [cytosol] + Beta alanylL leucine [cytosol] + H+ [cytosol] + Phosphate [cytosol]
   Genes: CLOINNGCF_902166045_12645 or (CLOINNGCF_902166045_12640 and CLOINNGCF_902166045_12645)

6. Beta alanyl L alanine transport via ABC system  periplasm (BLAMDabcpp)
   ATP [cytosol] + Beta Alaninamide [periplasm] + H2O [cytosol] => ADP [cytosol] + Beta Alaninamide [cytosol] + H+ [cytosol] + Phosphate [cytosol]
   Genes: CLOINNGCF_902166045_12645 or (CLOINNGCF_902166045_12640 and CLOINNGCF_902166045_12645)

7. Carnosine transport via ABC system  periplasm (CARNabcpp)
   ATP [cytosol] + L-Carnosine [periplasm] + H2O [cytosol] => ADP [cytosol] + L-Carnosine [cytosol] + H+ [cytosol] + Phosphate [cytosol]
   Genes: CLOINNGCF_902166045_12645 or (CLOINNGCF_902166045_12640 and CLOINNGCF_902166045_12645)